# De Novo Triacylglycerol Biosynthesis TG(20:3(5Z,8Z,11Z)/14:0/18:4(6Z,9Z,12Z,15Z)) (SMP0155609)

Organism: Bos taurus
Category: Metabolite Pathway / Metabolic
Propagated by homology from SMP0023004

## Summary
A triglyceride (TG, triacylglycerol, TAG, or triacylglyceride) is an ester derived from glycerol and three fatty acids. Triglycerides are the main constituents of body fat in humans and other animals, as well as vegetable fat. They are also present in the blood to enable the bidirectional transference of adipose fat and blood glucose from the liver, and are a major component of human skin oils. (Wikipedia) De novo biosynthesis of triglycerides is also known as the phosphatidic acid pathway, and it is mainly associated with the liver and adipose tissue. All membrane-localized enzymes are coloured dark green in the image. First, dihydroxyacetone phosphate (or glycerone phosphate) from glycolysis is used by the cytosolic enzyme glycerol-3-phosphate dehydrogenase [NAD(+)] to synthesize sn-glycerol 3-phosphate. Second, the mitochondrial outer membrane enzyme glycerol-3-phosphate acyltransferase esterifies an acyl-group to the sn-1 position of sn-glycerol 3-phosphate to form 1-acyl-sn-glycerol 3-phosphate (lysophosphatidic acid or LPA). The next three steps are localized to the endoplasmic reticulum membrane. The enzyme 1-acyl-sn-glycerol-3-phosphate acyltransferase converts LPA into phosphatidic acid (1,2-diacyl-sn-glycerol 3-phosphate) by esterifying an acyl-group to the sn-2 position of the glycerol backbone. Next, magnesium-dependent phosphatidate phosphatase catalyzes the conversion of phosphatidic acid into diacylglycerol. Last, the enzyme diacylglycerol O-acyltransferase synthesizes triacylglycerol from diacylglycerol and a fatty acyl-CoA.

## Proteins
Glycerol-3-phosphate dehydrogenase [NAD(+)], cytoplasmic (GPD1, Q5EA88)

## Metabolites
Coenzyme A; DG(20:3(5Z,8Z,11Z)/14:0/0:0); Dihydroxyacetone phosphate; Glycerol 3-phosphate; Hydrogen Ion; LysoPA(20:3(5Z,8Z,11Z)/0:0); Meadoyl-CoA; NAD; NADH; PA(20:3(5Z,8Z,11Z)/14:0); Phosphate; Stearidonoyl-CoA; Tetradecanoyl-CoA ; TG(20:3(5Z,8Z,11Z)/14:0/18:4(6Z,9Z,12Z,15Z)); Water

## Reactions among these elements
1. Dihydroxyacetone phosphate + NADH => Glycerol 3-phosphate + NAD; catalyst: Glycerol-3-phosphate dehydrogenase [NAD(+)], cytoplasmic (GPD1)
2. Meadoyl-CoA + Glycerol 3-phosphate => Coenzyme A + LysoPA(20:3(5Z,8Z,11Z)/0:0); catalyst: Glycerol-3-phosphate acyltransferase (GNPAT)
3. LysoPA(20:3(5Z,8Z,11Z)/0:0) + Tetradecanoyl-CoA  => Coenzyme A + PA(20:3(5Z,8Z,11Z)/14:0); catalyst: 1-Acyl-sn-glycerol-3-phosphate acyltransferase
4. PA(20:3(5Z,8Z,11Z)/14:0) + Water => DG(20:3(5Z,8Z,11Z)/14:0/0:0) + Phosphate; catalyst: Phosphatidate phosphatase
5. DG(20:3(5Z,8Z,11Z)/14:0/0:0) + Stearidonoyl-CoA => TG(20:3(5Z,8Z,11Z)/14:0/18:4(6Z,9Z,12Z,15Z)) + Coenzyme A; catalyst: Diacylglycerol O-acyltransferase

## References
PMID 16305752, PMID 16276094, PMID 11860120, PMID 19393038, PMID 11827942, PMID 12077321